# De Novo Triacylglycerol Biosynthesis TG(20:0/20:0/i-20:0) (SMP0109227, PW110270)

Organism: Bos taurus
Category: Metabolic

## Steps
1. NADH + Dihydroxyacetone phosphate + Hydrogen Ion => NAD + Glycerol 3-phosphate; catalyst: Glycerol-3-phosphate dehydrogenase [NAD(+)], cytoplasmic (GPD1)
2. Eicosanoyl-CoA + Glycerol 3-phosphate => Coenzyme A + LPA(20:0/0:0); catalyst: Dihydroxyacetone phosphate acyltransferase (GNPAT)
3. Transport: LPA(20:0/0:0) [Mitochondrial Outer Membrane] => LPA(20:0/0:0) [Endoplasmic Reticulum Membrane]
4. Eicosanoyl-CoA + LPA(20:0/0:0) => Coenzyme A + PA(20:0/20:0); catalyst: 1-acyl-sn-glycerol-3-phosphate acyltransferase alpha (AGPAT1)
5. Water + PA(20:0/20:0) => DG(20:0/20:0/0:0) + Phosphate; catalyst: Lipin 1 (LPIN1)
6. DG(20:0/20:0/0:0) + Isoeicosanoyl-CoA => Coenzyme A + TG(20:0/20:0/i-20:0); catalyst: Diacylglycerol O-acyltransferase 1 (DGAT1)

## Linked pathways
Glycolysis via Dihydroxyacetone phosphate

## Proteins
Glycerol-3-phosphate dehydrogenase [NAD(+)], cytoplasmic (GPD1, Q5EA88); Dihydroxyacetone phosphate acyltransferase (GNPAT, A4IF87); Lipin 1 (LPIN1, E1BPE8); Diacylglycerol O-acyltransferase 1 (DGAT1, Q8MK44); 1-acyl-sn-glycerol-3-phosphate acyltransferase alpha (AGPAT1, Q95JH2)

## Metabolites
Coenzyme A; DG(20:0/20:0/0:0); Dihydroxyacetone phosphate; Eicosanoyl-CoA; Glycerol 3-phosphate; Hydrogen Ion; Isoeicosanoyl-CoA; LPA(20:0/0:0); NAD; NADH; PA(20:0/20:0); Phosphate; TG(20:0/20:0/i-20:0); Water

## Summary
A triglyceride (TG, triacylglycerol, TAG, or triacylglyceride) is an ester derived from glycerol and three fatty acids. Triglycerides are the main constituents of body fat in humans and other animals, as well as vegetable fat. They are also present in the blood to enable the bidirectional transference of adipose fat and blood glucose from the liver, and are a major component of human skin oils (Wikipedia). De novo biosynthesis of triglycerides is also known as the phosphatidic acid pathway, and it is mainly associated with the liver and adipose tissue. All membrane-localized enzymes are coloured dark green in the image. First, dihydroxyacetone phosphate (or glycerone phosphate) from glycolysis is used by the cytosolic enzyme glycerol-3-phosphate dehydrogenase [NAD(+)] to synthesize sn-glycerol 3-phosphate. Second, the mitochondrial outer membrane enzyme glycerol-3-phosphate acyltransferase esterifies an acyl-group to the sn-1 position of sn-glycerol 3-phosphate to form 1-acyl-sn-glycerol 3-phosphate (lysophosphatidic acid or LPA). The next three steps are localized to the endoplasmic reticulum membrane. The enzyme 1-acyl-sn-glycerol-3-phosphate acyltransferase converts LPA into phosphatidic acid (1,2-diacyl-sn-glycerol 3-phosphate) by esterifying an acyl-group to the sn-2 position of the glycerol backbone. Next, magnesium-dependent phosphatidate phosphatase catalyzes the conversion of phosphatidic acid into diacylglycerol. Last, the enzyme diacylglycerol O-acyltransferase synthesizes triacylglycerol from diacylglycerol and a fatty acyl-CoA.